One subsystem of filtered-Reactions.tbl (DriesClose/Validation-PaRMMoSaHN), a genome-scale metabolic model of an organism or community that the file does not name: 7 reactions and 3 genes.

1. Octanoyl-[acyl-carrier protein]:malonyl-[acyl-carrier-protein] C-acyltransferase (decarboxylating), EC 2.3.1.179, 2.3.1.41
   H+ + Octanoyl-ACP + Malonyl-acyl-carrierprotein- → CO2 + 3-oxodecanoyl-acp + ACP  (cytosol)
   Genes: NOEMGP_14415 or NOEMGP_14430 or NOEMGP_14440

2. Tetradecanoyl-[acyl-carrier protein]:malonyl-[acyl-carrier-protein] C-acyltransferase (decarboxylating), EC 2.3.1.179, 2.3.1.41
   H+ + Myristoyl-ACP + Malonyl-acyl-carrierprotein- → CO2 + 3-oxohexadecanoyl-acp + ACP  (cytosol)
   Genes: NOEMGP_14415 or NOEMGP_14430 or NOEMGP_14440

3. dodecanoyl-[acyl-carrier-protein]:malonyl-[acyl-carrier-protein] C-acyltransferase (decarboxylating), EC 2.3.1.179, 2.3.1.41
   H+ + Dodecanoyl-ACP + Malonyl-acyl-carrierprotein- → CO2 + 3-oxotetradecanoyl-acp + ACP  (cytosol)
   Genes: NOEMGP_14415 or NOEMGP_14430 or NOEMGP_14440

4. butyryl-[acyl-carrier protein]:malonyl-[acyl-carrier-protein] C-acyltransferase (decarboxylating), EC 2.3.1.179, 2.3.1.41
   H+ + Butyryl-ACP + Malonyl-acyl-carrierprotein- → CO2 + 3-Oxohexanoyl-[acp] + ACP  (cytosol)
   Genes: NOEMGP_14415 or NOEMGP_14430 or NOEMGP_14440

5. Acyl-[acyl-carrier-protein]:malonyl-[acyl-carrier-protein] C-acyltransferase (decarboxylating), EC 2.3.1.179, 2.3.1.41
   H+ + Malonyl-acyl-carrierprotein- + Acetyl-ACP → CO2 + Acetoacetyl-ACP + ACP  (cytosol)
   Genes: NOEMGP_14415 or NOEMGP_14430 or NOEMGP_14440

6. Decanoyl-[acyl-carrier protein]:malonyl-[acyl-carrier-protein] C-acyltransferase (decarboxylating), EC 2.3.1.179, 2.3.1.41
   H+ + Decanoyl-ACP + Malonyl-acyl-carrierprotein- → CO2 + 3-oxododecanoyl-acp + ACP  (cytosol)
   Genes: NOEMGP_14415 or NOEMGP_14430 or NOEMGP_14440

7. hexanoyl-[acyl-carrier protein]:malonyl-[acyl-carrier-protein] C-acyltransferase (decarboxylating), EC 2.3.1.179, 2.3.1.41
   H+ + Hexanoyl-ACP + Malonyl-acyl-carrierprotein- → CO2 + 3-oxooctanoyl-acp + ACP  (cytosol)
   Genes: NOEMGP_14415 or NOEMGP_14430 or NOEMGP_14440

Subsystem: petroselinate biosynthesis